446.995 (emmamglass/PATHGENN): Geraniol degradation
Organism: Legionella pneumophila
7 reactions and 5 genes.
The model file names no subsystems; reactions are grouped by the subsystem or pathway that their identifiers have in BiGG, VMH, KEGG or MetaCyc, so a group may be only a fragment of its pathway.
The model names genes by KEGG entries, such as lpn:lpg1830. These are probably homologs, not this organism's own genes.

1. 3-Hydroxy-3-(4-Methylpent-3-En-1-Yl)Glutaryl-Coa Acetate-Lyase (7-Methyl-3-Oxooct-6-Enoyl-Coa-Forming) (rxn07879_c), EC 4.1.3.26, 4.1.3.4
   3-Hydroxy-3-(4-methylpent-3-en-1-yl)glutaryl-CoA <=> 7-Methyl-3-oxo-6-octenoyl-CoA + Acetate  (cytosol)
   Genes: lpn:lpg1830

2. 7-methyl-3-oxo-6-octenoyl-CoA:acetyl-CoA C-acyltransferase (rxn07880_c), EC 2.3.1.-, 2.3.1.16
   CoA + 7-Methyl-3-oxo-6-octenoyl-CoA <=> 5-Methylhex-4-enoyl-CoA + Acetyl-CoA  (cytosol)
   Genes: lpn:lpg1353

3. 3-methylcrotonyl-CoA:acetyl-CoA C-acyltransferase (rxn07884_c), EC 2.3.1.-, 2.3.1.16
   5-Methyl-3-oxo-4-hexenoyl-CoA + CoA <=> Acetyl-CoA + Dimethylacryloyl-CoA  (cytosol)
   Genes: lpn:lpg1353

4. rxn07876 (rxn07876_c), EC 1.2.1.-
   (R)-(+)-Citronellal + H2O + NAD <=> Citronellate + NADH + 2 H+  (cytosol)
   Genes: lpf:lpl1333

5. rxn07885 (rxn07885_c), EC 1.2.1.-
   (S)-(-)-Citronellal + H2O + NAD <=> NADH + 2 H+ + Citronellate  (cytosol)
   Genes: lpf:lpl1333

6. 3-hydroxy-5-methylhex-4-enoyl-CoA hydro-lyase (rxn07882_c), EC 4.2.1.-, 4.2.1.17
   (2E)-5-Methylhexa-2,4-dienoyl-CoA + H2O <=> 3-Hydroxy-5-methylhex-4-enoyl-CoA  (cytosol)
   Genes: lpm:LP6_0860 or lpf:lpl1429

7. 3-hydroxy-5-methylhex-4-enoyl-CoA:NAD+ oxidoreductase (rxn07883_c), EC 1.1.1.35
   NAD + 3-Hydroxy-5-methylhex-4-enoyl-CoA <=> 5-Methyl-3-oxo-4-hexenoyl-CoA + NADH + H+  (cytosol)
   Genes: lpf:lpl1429